Cofactor and Prosthetic Group Biosynthesis in Sulfurospirillum barnesii SES-3
Subsystem of KBase model GCF_000265295.1, a genome-scale metabolic model of Sulfurospirillum barnesii SES-3. It holds 5 reactions and 9 genes.
The model file names no subsystems; reactions are grouped by the subsystem or pathway that their identifiers have in BiGG, VMH, KEGG or MetaCyc, so a group may be only a fragment of its pathway.

- S-Adenosyl-L-methionine + S + Dethiobiotin -> L-Methionine + H+ + BIOT + 5'-Deoxyadenosine in the cytosol. Biotin synthase (EC 2.8.1.6), encoded by SULBA_RS12190.
- NADH + H+ + 2-C-methyl-D-erythritol2-4-cyclodiphosphate -> H2O + NAD + 1-Hydroxy-2-methyl-2-butenyl 4-diphosphate in the cytosol. 2C-methyl-D-erythritol 2,4 cyclodiphosphate dehydratase, encoded by SULBA_RS08220.
- ATP + L-Tyrosine + L-Cysteine + 1-deoxy-D-xylulose5-phosphate -> H2O + CO2 + PPi + AMP + L-Alanine + 2 H+ + 4-Methyl-5--2-phosphoethyl-thiazole + 4-Hydroxy-benzylalcohol in the cytosol. thiazole phosphate synthesis, encoded by SULBA_RS07650 and SULBA_RS02705 and SULBA_RS11800 and SULBA_RS07645 and SULBA_RS00205 and SULBA_RS11395 and SULBA_RS11805.
- H2O + NAD + AIR -> NADH + 2 Formate + 4 H+ + 4-Amino-5-phosphomethyl-2-methylpyrimidine in the cytosol. 4-amino-2-methyl-5-phosphomethylpyrimidine synthetase, no gene assigned.
- S-Adenosyl-L-methionine + 2-Demethylmenaquinone 8 -> S-Adenosyl-homocysteine + H+ + Menaquinone 8 in the cytosol. S-adenosylmethione:2-demethylmenaquinone methyltransferase, no gene assigned.

Genes: SULBA_RS12190, SULBA_RS08220, SULBA_RS07650, SULBA_RS02705, SULBA_RS11800, SULBA_RS07645, SULBA_RS00205, SULBA_RS11395, SULBA_RS11805